Model Exported from COBRA Toolbox (hongzhonglu/yeast_GEM_multi_omics_analysis): N-glycan biosynthesis
Organism: Saccharomyces cerevisiae S288C
18 reactions and 25 genes.

1. alpha 1,2-mannosyltransferase (r_0192)
   beta-D-mannosyldiacetylchitobiosyldiphosphodolichol + GDP-alpha-D-mannose + H+ => alpha-D-mannosyl-beta-D-mannosyldiacetylchitobiosyldiphosphodolichol + GDP  (cytoplasm)
   Genes: KTR4 or KTR3 or KRE2 or YUR1 or KTR2 or KTR5 or KTR1 or KTR6
   Note: model.S(604,171) curated (PR #222)

2. dolichyl-phosphate D-mannosyltransferase (r_0361)
   dolichyl phosphate + GDP-alpha-D-mannose => dolichyl D-mannosyl phosphate + GDP + H+  (cytoplasm)
   Genes: DPM1
   Note: model.S(601,318) curated (PR #222)

3. dolichyl-phosphate-mannose--protein mannosyltransferase (r_0362)
   dolichyl D-mannosyl phosphate => dolichyl phosphate + mannan  (cytoplasm)
   Genes: (PMT2 and PMT1) or PMT5 or PMT4 or PMT3
   Note: model.S(602,319) curated (PR #222)

4. UDP-N-acetyl-D-glucosamine:dolichyl-phosphate N-acetyl-D-glucosamine phosphotransferase (r_4170)
   dolichyl phosphate + UDP-N-acetyl-alpha-D-glucosamine <=> N-Acetyl-D-glucosaminyldiphosphodolichol + UMP  (cytoplasm)
   Genes: ALG7
   Note: added after new annotation (PR #142)

5. Alpha-1,2-mannosyltransferase ALG9 (EC 2.4.1.259) (EC 2.4.1.261) (Asparagine-linked glycosylation protein 9) (Dol-P-Man:Man(6)GlcNAc(2)-PP-Dol alpha-1,2-mannosyltransferase) (Dol-P-Man:Man(8)GlcNAc(2)-PP-Dol alpha-1,2-mannosyltransferase) (r_4313)
   dolichyl D-mannosyl phosphate + G10595 <=> dolichyl phosphate + G10596  (cytoplasm)
   Genes: ALG9
   Note: added after new annotation (PR #142) | model.S(602,3674) curated (PR #222)

6. Alpha-1,2-mannosyltransferase ALG9 (EC 2.4.1.259) (EC 2.4.1.261) (Asparagine-linked glycosylation protein 9) (Dol-P-Man:Man(6)GlcNAc(2)-PP-Dol alpha-1,2-mannosyltransferase) (Dol-P-Man:Man(8)GlcNAc(2)-PP-Dol alpha-1,2-mannosyltransferase) (r_4314)
   dolichyl D-mannosyl phosphate + G10597 <=> dolichyl phosphate + G00007  (cytoplasm)
   Genes: ALG9
   Note: added after new annotation (PR #142)

7. Dol-P-Man:Man(7)GlcNAc(2)-PP-Dol alpha-1,6-mannosyltransferase (EC 2.4.1.260) (Asparagine-linked glycosylation protein 12) (Dolichyl-P-Man:Man(7)GlcNAc(2)-PP-dolichyl-alpha-1,6-mannosyltransferase) (Extracellular mutant protein 39) (Mannosyltransferase ALG12) (r_4316)
   dolichyl D-mannosyl phosphate + G10596 <=> dolichyl phosphate + G10597  (cytoplasm)
   Genes: ALG12
   Note: added after new annotation (PR #142)

8. dolichyl beta-D-glucosyl phosphate:D-Man-alpha-(1->2)-D-Man-alpha-(1->2)-D-Man-alpha-(1->3)-[D-Man-alpha-(1->2)-D-Man-alpha-(1->3)-[D-Man-alpha-(1->2)-D-Man-alpha-(1->6)]-D-Man-alpha-(1->6)]-D-Man-beta-(1->4)-D-GlcNAc-beta-(1->4)-D-GlcNAc-diphosphodolichol alpha-1,3-glucosyltransferase (r_4320)
   H+ + Dolichyl beta-D-glucosyl phosphate + G00007 <=> dolichyl phosphate + G10598  (cytoplasm)
   Genes: ALG6
   Note: added after new annotation (PR #142) | model.S(602,3681) curated (PR #222)

9. dolichyl beta-D-glucosyl phosphate:D-Glc-alpha-(1->3)-D-Man-alpha-(1->2)-D-Man-alpha-(1->2)-D-Man-alpha-(1->3)-[D-Man-alpha-(1->2)-D-Man-alpha-(1->3)-[D-Man-alpha-(1->2)-D-Man-alpha-(1->6)]-D-Man-alpha-(1->6)]-D-Man-beta-(1->4)-D-GlcNAc-beta-(1->4)-D-GlcNAc-diphosphodolichol alpha-1,3-glucosyltransferase (r_4321)
   H+ + Dolichyl beta-D-glucosyl phosphate + G10598 <=> dolichyl phosphate + G10599  (cytoplasm)
   Genes: ALG8
   Note: added after new annotation (PR #142) | model.S(602,3682) curated (PR #222)

10. UDPglucose:dolichyl-phosphate beta-D-glucosyltransferase (r_4328)
   dolichyl phosphate + UDP-D-glucose <=> 2 H+ + UDP + Dolichyl beta-D-glucosyl phosphate  (cytoplasm)
   Genes: ALG5
   Note: added after new annotation (PR #142) | MetaNetX ID curated (PR #220) | model.S(602,3689) curated (PR #222)

11. Glucosidase 2 subunit alpha (EC 3.2.1.84) (Alpha-glucosidase II subunit alpha) (Glucosidase II subunit alpha) (Reversal of TOR2 lethality protein 2) (r_4165)
   H2O + G00171 <=> D-glucose + G00010  (cytoplasm)
   Genes: ROT2
   Note: added after new annotation (PR #142)

12. Glucosidase 2 subunit alpha (EC 3.2.1.84) (Alpha-glucosidase II subunit alpha) (Glucosidase II subunit alpha) (Reversal of TOR2 lethality protein 2) (r_4166)
   H2O + G00010 <=> D-glucose + G00011  (cytoplasm)
   Genes: ROT2
   Note: added after new annotation (PR #142)

13. Endoplasmic reticulum mannosyl-oligosaccharide 1,2-alpha-mannosidase (EC 3.2.1.113) (ER alpha-1,2-mannosidase) (Man(9)-alpha-mannosidase) (r_4271)
   4 H2O + G00011 <=> G00012 + 4 D-mannose  (cytoplasm)
   Genes: MNS1 or MNL2
   Note: added after new annotation (PR #142)

14. alpha 1,2-mannosyloligosaccharide alpha-D-mannohydrolase (r_4272)
   H2O + G00011 <=> G10694 + D-mannose  (cytoplasm)
   Genes: MNS1 or MNL2
   Note: added after new annotation (PR #142)

15. Alpha-1,3/1,6-mannosyltransferase ALG2 (EC 2.4.1.132) (EC 2.4.1.257) (Asparagine-linked glycosylation protein 2) (GDP-Man:Man(1)GlcNAc(2)-PP-Dol alpha-1,3-mannosyltransferase) (GDP-Man:Man(1)GlcNAc(2)-PP-dolichol mannosyltransferase) (GDP-Man:Man(2)GlcNAc(2)-PP-Dol alpha-1,6-mannosyltransferase) (r_4243)
   GDP-alpha-D-mannose + G00003 <=> H+ + GDP + G00004  (cytoplasm)
   Genes: ALG2
   Note: added after new annotation (PR #142)

16. GDP-D-mannose:D-Man-alpha-(1->3)-D-Man-beta-(1->4)-D-GlcNAc-beta-(1->4)-D-GlcNAc-diphosphodolichol alpha-6-mannosyltransferase (r_4244)
   GDP-alpha-D-mannose + G00004 <=> H+ + GDP + G00005  (cytoplasm)
   Genes: ALG2
   Note: added after new annotation (PR #142)

17. GDP-mannose:glycolipid 1,2-alpha-D-mannosyltransferase (r_4310)
   2 GDP-alpha-D-mannose + G00005 <=> 2 H+ + 2 GDP + G10526  (cytoplasm)
   Genes: ALG11
   Note: added after new annotation (PR #142)

18. GDP-mannose:glycolipid 1,2-alpha-D-mannosyltransferase (r_4311)
   2 GDP-alpha-D-mannose + G10526 <=> 2 H+ + 2 GDP + G00006  (cytoplasm)
   Genes: ALG11
   Note: added after new annotation (PR #142)

Genes: KTR4, KTR3, KRE2, YUR1, KTR2, KTR5, KTR1, KTR6, DPM1, PMT2, PMT1, PMT5, PMT4, PMT3, ROT2, ALG7, ALG2, MNS1, MNL2, ALG11, ALG9, ALG12, ALG6, ALG8, ALG5